NAD metabolism in an organism or community that the file does not name
Subsystem of Leaf359 (apachecolab/GEM-Generation-Pipeline), a genome-scale metabolic model of an organism or community that the file does not name. It holds 15 reactions and 12 genes.

- L-Aspartate + O_2 -> Hydrogen peroxide + H+ + Iminoaspartate in the cytosol. L-aspartate oxidase (EC 1.4.3.16), no gene assigned. Rhea 25876, 25877; KEGG R00481; MetaNetX MNXR96094.
- Dihydroxyacetone phosphate + Iminoaspartate -> 2 H_2O + Phosphate + Quinolinate in the cytosol. Quinolinate synthase (EC 2.5.1.72), no gene assigned. Rhea 25888, 25889; KEGG R04292; MetaNetX MNXR103400.
- ATP + Deamino-NAD+ + L-Glutamine + H_2O -> AMP + L-Glutamate + H+ + Nicotinamide adenine dinucleotide + Diphosphate in the cytosol. Nicotinate-mononucleotide adenylyltransferase (EC 6.3.5.1), encoded by WP_056068295.1 or WP_056070396.1. Rhea 24384, 24385; KEGG R00257; MetaNetX MNXR190938.
- H_2O + NMN -> Ammonium + Nicotinate D-ribonucleotide in the cytosol. Nicotinamide-nucleotide amidase (EC 3.5.1.42), encoded by WP_056069891.1. Rhea 12400, 12401; KEGG R02322; MetaNetX MNXR101969.
- ATP + H+ + Nicotinate D-ribonucleotide <-> Deamino-NAD+ + Diphosphate in the cytosol. Nicotinate-nucleotide adenylyltransferase (EC 2.7.7.1, 2.7.7.18), encoded by WP_056066832.1 or WP_056066853.1. Rhea 22860, 22861; KEGG R03005; MetaNetX MNXR188513.
- ATP + Deamino-NAD+ + Ammonium -> AMP + H+ + Nicotinamide adenine dinucleotide + Diphosphate in the cytosol. NAD synthase (nh3) (EC 6.3.1.5, 6.3.5.1), encoded by WP_056068295.1 or WP_056070396.1. Rhea 21188, 21189; KEGG R00189; MetaNetX MNXR188487.
- H_2O + Nicotinate D-ribonucleotide -> Nicotinate D-ribonucleoside + Phosphate in the cytosol. 5'-nucleotidase (EC 3.1.3.-, 3.1.3.5), encoded by WP_056072205.1. Rhea 30935, 30936; KEGG R03346; MetaNetX MNXR188523.
- Nicotinate D-ribonucleoside + Phosphate <-> H+ + Nicotinate + Alpha-D-Ribose 1-phosphate in the cytosol. Nucleotide phosphatase, no gene assigned. KEGG R02295; MetaNetX MNXR188521.
- H+ + Nicotinate + Alpha-D-Ribose 1-phosphate -> Nicotinate D-ribonucleoside + Phosphate in the cytosol. Nucleotide phosphatase (EC 2.4.2.1), encoded by WP_056069581.1. KEGG R02295; MetaNetX MNXR188521.
- Phosphate + N Ribosylnicotinamide <-> H+ + Nicotinamide + Alpha-D-Ribose 1-phosphate in the cytosol. Purine nucleoside phosphorylase (EC 2.4.2.1), encoded by WP_056069581.1 or WP_056073433.1. KEGG R02294; MetaNetX MNXR188678.
- H+ + Nicotinamide + 5-Phospho-alpha-D-ribose 1-diphosphate -> NMN + Diphosphate in the cytosol. NMN synthetase (EC 2.4.2.12), encoded by WP_056066836.1. Rhea 16149, 16150; KEGG R01271; MetaNetX MNXR188493.
- ATP + H+ + NMN -> Nicotinamide adenine dinucleotide + Diphosphate in the cytosol. Nicotinamide-nucleotide adenylyltransferase (EC 2.7.7.1, 2.7.7.18), encoded by WP_056066832.1 or WP_056066853.1 or WP_056067985.1. Rhea 21360, 21361; KEGG R00137; MetaNetX MNXR95841.
- 2 H+ + 5-Phospho-alpha-D-ribose 1-diphosphate + Quinolinate -> CO_2 + Nicotinate D-ribonucleotide + Diphosphate in the cytosol. Nicotinate-nucleotide diphosphorylase (carboxylating) (EC 2.4.2.19), encoded by WP_056065774.1. Rhea 12733, 12734; KEGG R03348; MetaNetX MNXR188515.
- ATP + Nicotinamide adenine dinucleotide -> ADP + H+ + Nicotinamide adenine dinucleotide phosphate in the cytosol. NAD kinase (EC 2.7.1.23), encoded by WP_056068161.1. Rhea 18629, 18630; KEGG R00104; MetaNetX MNXR101882.
- ATP + N Ribosylnicotinamide -> ADP + H+ + NMN in the cytosol. Ribosylnicotinamide kinase (EC 2.7.1.22), encoded by WP_056067985.1. Rhea 14017, 14018; KEGG R02324; MetaNetX MNXR188814.